A KEGG organism pathway
Organism: Francisella tularensis subsp. tularensis SCHU S4 NR-28534 (Prokaryotes > Bacteria > other Gammaproteobacteria > Francisella) (part 2 of 2)
Genes are placed on KEGG's reference pathway by orthology. The organism may not use every step.

Further reactions:
- Acetyl-CoA <=> Malonyl-CoA. ATP + Acetyl-CoA + HCO3- <=> ADP + Orthophosphate + Malonyl-CoA (R00742, EC 6.4.1.2). Catalysed by acetyl-CoA carboxylase, biotin carboxylase subunit: accC (RO31_0535); acetyl-CoA carboxylase carboxyl transferase subunit alpha: accA (RO31_1760); acetyl-CoA carboxylase carboxyl transferase subunit beta: accD (RO31_0402); acetyl-CoA carboxylase biotin carboxyl carrier protein: accB (RO31_0534).
- Acetate <=> Acetyl-CoA. ATP + Acetate + CoA <=> AMP + Diphosphate + Acetyl-CoA (R00235, EC 6.2.1.1). Catalysed by acetyl-CoA synthetase: acs (RO31_0870).
- Propanoyl-CoA + Acetyl-CoA <=> 2-Methylacetoacetyl-CoA. Propanoyl-CoA + Acetyl-CoA <=> CoA + 2-Methylacetoacetyl-CoA (R00927, EC 2.3.1.16). Catalysed by acetyl-CoA acyltransferase: RO31_1795.
- Malonyl-CoA <=> Dodecanoyl-[acyl-carrier protein]. Malonyl-CoA + Acetyl-CoA <=> Dodecanoyl-[acyl-carrier protein] (R11671). Catalysed by 3-oxoacyl-[acyl-carrier protein] reductase: RO31_1102, fabG (RO31_1608); enoyl-[acyl-carrier protein] reductase I: RO31_0899; [acyl-carrier-protein] S-malonyltransferase: fabD.
- L-Aspartate <=> Oxaloacetate. L-Aspartate + 2-Oxoglutarate <=> Oxaloacetate + L-Glutamate (R00355, EC 2.6.1.1). Catalysed by aspartate aminotransferase: RO31_1019, RO31_1354.
- Oxaloacetate <=> Phosphoenolpyruvate. ATP + Oxaloacetate <=> ADP + Phosphoenolpyruvate + CO2 (R00341, EC 4.1.1.49). Catalysed by phosphoenolpyruvate carboxykinase (ATP): RO31_0509.
- Pyruvate <=> Phosphoenolpyruvate. ATP + Pyruvate <=> ADP + Phosphoenolpyruvate (R00200, EC 2.7.1.40). Catalysed by pyruvate kinase: pyk (RO31_1599).
- Pyruvate <=> Acetyl-CoA. Pyruvate + CoA + NAD+ <=> Acetyl-CoA + CO2 + NADH + H+ (R00209, EC 1.2.1.104). Catalysed by pyruvate dehydrogenase E1 component: aceE (RO31_1743); dihydrolipoyl dehydrogenase: lpdA; pyruvate dehydrogenase E2 component (dihydrolipoyllysine-residue acetyltransferase): aceF (RO31_1742).
- Sinapyl alcohol <=> Syringyl lignin (R03919, EC 1.11.1.21). Catalysed by catalase-peroxidase: katG (RO31_0821), RO31_2026, RO31_2027.
- L-Tyrosine <=> 3-(4-Hydroxyphenyl)pyruvate. L-Tyrosine + 2-Oxoglutarate <=> 3-(4-Hydroxyphenyl)pyruvate + L-Glutamate (R00734, EC 2.6.1.1). Catalysed by aspartate aminotransferase: RO31_1019, RO31_1354.
- Coniferyl alcohol <=> Guaiacyl lignin (R02596, EC 1.11.1.21). Catalysed by catalase-peroxidase: katG, RO31_2026, RO31_2027.
- 4-Coumaryl alcohol <=> p-Hydroxyphenyl lignin (R04007, EC 1.11.1.21). Catalysed by catalase-peroxidase: katG, RO31_2026, RO31_2027.
- Dimethylallyl diphosphate <=> tRNA containing 6-isopentenyladenosine. Dimethylallyl diphosphate + tRNA adenine <=> Diphosphate + tRNA containing 6-isopentenyladenosine (R01122, EC 2.5.1.75). Catalysed by tRNA dimethylallyltransferase: miaA (RO31_0718).
- Dimethylallyl diphosphate <=> 1-Hydroxy-2-methyl-2-butenyl 4-diphosphate. Dimethylallyl diphosphate + 2 Oxidized ferredoxin + H2O <=> 1-Hydroxy-2-methyl-2-butenyl 4-diphosphate + 2 Reduced ferredoxin + 2 H+ (R08210, EC 1.17.7.4). Catalysed by 4-hydroxy-3-methylbut-2-en-1-yl diphosphate reductase: ispH.
- 6-Amino-6-deoxyfutalosine <=> Dehypoxanthine futalosine. 6-Amino-6-deoxyfutalosine + H2O <=> Dehypoxanthine futalosine + Adenine (R10668, EC 3.2.2.30). Catalysed by adenosylhomocysteine/aminodeoxyfutalosine nucleosidase: mtnN (RO31_0445).
- Menaquinone <=> Menaquinol. Menaquinone + H+ + NADH <=> Menaquinol + NAD+ (R02964, EC 1.6.5.2). Catalysed by NAD(P)H dehydrogenase (quinone): RO31_0244.
- Phylloquinol <=> Phylloquinone. Phylloquinone + NADH + H+ <=> Phylloquinol + NAD+ (R03816, EC 1.6.5.2). Catalysed by NAD(P)H dehydrogenase (quinone): RO31_0244.
- L-Histidine <=> Histamine. L-Histidine <=> Histamine + CO2 (R01167, EC 4.1.1.22). Catalysed by histidine decarboxylase: RO31_0759.
- 2-Oxoglutarate <=> Succinyl-CoA. 2-Oxoglutarate + CoA + NAD+ <=> Succinyl-CoA + CO2 + NADH + H+ (R08549, EC 1.2.1.105). Catalysed by 2-oxoglutarate dehydrogenase E1 component: sucA (RO31_0081); dihydrolipoyl dehydrogenase: lpdA; 2-oxoglutarate dehydrogenase E2 component (dihydrolipoamide succinyltransferase): sucB (RO31_0082).
- Uroporphyrinogen I <=> Coproporphyrinogen I. Uroporphyrinogen I <=> Coproporphyrinogen I + 4 CO2 (R04972, EC 4.1.1.37). Catalysed by uroporphyrinogen decarboxylase: hemE.
- Heme <=> Heme O. Heme + H2O + trans,trans-Farnesyl diphosphate <=> Heme O + Diphosphate (R07411, EC 2.5.1.141). Catalysed by heme o synthase: cyoE (RO31_0323).
- 3-Phospho-D-glycerate <=> 3-Phospho-D-glyceroyl phosphate. ATP + 3-Phospho-D-glycerate <=> ADP + 3-Phospho-D-glyceroyl phosphate (R01512, EC 2.7.2.3). Catalysed by phosphoglycerate kinase: pgk (RO31_1600).
- 3-Phospho-D-glycerate <=> 3-Phosphonooxypyruvate. 3-Phospho-D-glycerate + NAD+ <=> 3-Phosphonooxypyruvate + NADH + H+ (R01513, EC 1.1.1.95). Catalysed by D-3-phosphoglycerate dehydrogenase / 2-oxoglutarate reductase: RO31_1435.
- L-Serine <=> Pyruvate. L-Serine <=> Pyruvate + Ammonia (R00220, EC 4.3.1.17). Catalysed by L-serine dehydratase: RO31_0661.
- L-Serine <=> O-Phospho-L-serine. O-Phospho-L-serine + H2O <=> L-Serine + Orthophosphate (R00582, EC 3.1.3.3). Catalysed by phosphoserine phosphatase: RO31_0650.
- O-Phospho-L-serine <=> 3-Phosphonooxypyruvate. O-Phospho-L-serine + 2-Oxoglutarate <=> 3-Phosphonooxypyruvate + L-Glutamate (R04173, EC 2.6.1.52). Catalysed by phosphoserine aminotransferase: RO31_0637.
- 2-Oxo-5-methylthiopentanoic acid <=> Homomethionine. 2-Oxo-5-methylthiopentanoic acid + L-Amino acid <=> Homomethionine + 2-Oxo acid (R08622, EC 2.6.1.-). Catalysed by branched-chain amino acid aminotransferase: ilvE.
- D-Glycerate <=> 2-Phospho-D-glycerate. D-Glycerate + ATP <=> 2-Phospho-D-glycerate + ADP (R08572, EC 2.7.1.165). Catalysed by glycerate 2-kinase: RO31_0886.
- 2-Phospho-D-glycerate <=> Phosphoenolpyruvate. 2-Phospho-D-glycerate <=> Phosphoenolpyruvate + H2O (R00658, EC 4.2.1.11). Catalysed by enolase 1/2/3: eno (RO31_0808).
- 2-Phospho-D-glycerate <=> 3-Phospho-D-glycerate (R01518, EC 5.4.2.12). Catalysed by 2,3-bisphosphoglycerate-independent phosphoglycerate mutase: gpmI (RO31_1552).
- Ammonia <=> L-Glutamine. L-Glutamine + H2O <=> L-Glutamate + Ammonia (R00256, EC 3.5.1.2, 6.3.5.5). Catalysed by glutaminase: glsA (RO31_0222); carbamoyl-phosphate synthase large subunit: carB; carbamoyl-phosphate synthase small subunit: carA.
- L-Proline <=> (S)-1-Pyrroline-5-carboxylate. L-Proline + NAD+ <=> (S)-1-Pyrroline-5-carboxylate + NADH + H+ (R01248, EC 1.5.1.2). Catalysed by pyrroline-5-carboxylate reductase: proC (RO31_1833).
- L-Proline <=> (S)-1-Pyrroline-5-carboxylate. L-Proline + NADP+ <=> (S)-1-Pyrroline-5-carboxylate + NADPH + H+ (R01251, EC 1.5.1.2). Catalysed by pyrroline-5-carboxylate reductase: proC.
- L-Proline <=> (S)-1-Pyrroline-5-carboxylate. L-Proline + Quinone <=> (S)-1-Pyrroline-5-carboxylate + Hydroquinone (R01253, EC 1.5.5.2). Catalysed by RHH-type transcriptional regulator, proline utilization regulon repressor / proline dehydrogenase / delta 1-pyrroline-5-carboxylate dehydrogenase: RO31_1337.
- ATP + Glycerol <=> ADP + sn-Glycerol 3-phosphate (R00847, EC 2.7.1.30). Catalysed by glycerol kinase: glpK (RO31_0148).
- CDP-diacylglycerol <=> Phosphatidylserine. CDP-diacylglycerol + L-Serine <=> CMP + Phosphatidylserine (R01800, EC 2.7.8.8). Catalysed by CDP-diacylglycerol---serine O-phosphatidyltransferase: RO31_0964.
- Phosphatidylserine <=> Phosphatidylethanolamine. Phosphatidylserine <=> Phosphatidylethanolamine + CO2 (R02055, EC 4.1.1.65). Catalysed by phosphatidylserine decarboxylase: psd (RO31_0432).
- Phosphatidate <=> CDP-diacylglycerol. CTP + Phosphatidate <=> Diphosphate + CDP-diacylglycerol (R01799, EC 2.7.7.41). Catalysed by phosphatidate cytidylyltransferase: RO31_0358.
- CDP-diacylglycerol <=> Phosphatidylcholine. CDP-diacylglycerol + Choline <=> CMP + Phosphatidylcholine (R05794, EC 2.7.8.24). Catalysed by phosphatidylcholine synthase: RO31_1837.
- Phosphatidate <=> 1-Acyl-sn-glycerol 3-phosphate. Phosphatidate + CoA <=> 1-Acyl-sn-glycerol 3-phosphate + Acyl-CoA (R02241, EC 2.3.1.51). Catalysed by 1-acyl-sn-glycerol-3-phosphate acyltransferase: RO31_2098, RO31_2099.
- Phosphatidylcholine <=> 1,2-Diacyl-sn-glycerol. Phosphatidylcholine + H2O <=> 1,2-Diacyl-sn-glycerol + Choline phosphate (R01312, EC 3.1.4.3). Catalysed by phospholipase C: RO31_0255.
- Phosphatidylethanolamine <=> 1,2-Diacyl-sn-glycerol. Phosphatidylethanolamine + H2O <=> 1,2-Diacyl-sn-glycerol + Ethanolamine phosphate (R02052, EC 3.1.4.3). Catalysed by phospholipase C: RO31_0255.
- ADP <=> ATP. ATP + NDP <=> ADP + Nucleoside triphosphate (R00331, EC 2.7.4.6). Catalysed by nucleoside-diphosphate kinase: RO31_0401.
- S-Adenosylmethioninamine + Putrescine <=> Spermidine. S-Adenosylmethioninamine + Putrescine <=> 5'-Methylthioadenosine + Spermidine (R01920, EC 2.5.1.16). Catalysed by spermidine synthase: speE (RO31_0486).
- sn-Glycerol 3-phosphate <=> Glycerone phosphate. sn-Glycerol 3-phosphate + NAD+ <=> Glycerone phosphate + NADH + H+ (R00842, EC 1.1.1.94). Catalysed by glycerol-3-phosphate dehydrogenase (NAD(P)+): RO31_1005.
- sn-Glycerol 3-phosphate <=> Glycerone phosphate. sn-Glycerol 3-phosphate + NADP+ <=> Glycerone phosphate + NADPH + H+ (R00844, EC 1.1.1.94). Catalysed by glycerol-3-phosphate dehydrogenase (NAD(P)+): RO31_1005.
- sn-Glycerol 3-phosphate <=> Glycerone phosphate. sn-Glycerol 3-phosphate + FAD <=> Glycerone phosphate + FADH2 (R00848, EC 1.1.5.3). Catalysed by glycerol-3-phosphate dehydrogenase: RO31_0151.
- sn-Glycerol 3-phosphate <=> 1-Acyl-sn-glycerol 3-phosphate. Acyl phosphate + sn-Glycerol 3-phosphate <=> 1-Acyl-sn-glycerol 3-phosphate + Orthophosphate (R12241, EC 2.3.1.275). Catalysed by acyl phosphate:glycerol-3-phosphate acyltransferase: plsY (RO31_1303).
- D-Ribulose 5-phosphate <=> D-Xylulose 5-phosphate (R01529, EC 5.1.3.1). Catalysed by ribulose-phosphate 3-epimerase: rpe (RO31_0906).
- 2-Polyprenyl-6-methoxyphenol <=> 2-Polyprenyl-6-methoxy-1,4-benzoquinone. 2-Polyprenyl-6-methoxyphenol + Oxygen <=> 2-Polyprenyl-6-methoxy-1,4-benzoquinone + H2O (R08773, EC 1.14.13.-). Catalysed by 2-octaprenyl-6-methoxyphenol hydroxylase: RO31_1421.
- 2-Polyprenyl-6-methoxy-1,4-benzoquinone <=> 2-Polyprenyl-3-methyl-6-methoxy-1,4-benzoquinone. 2-Polyprenyl-6-methoxy-1,4-benzoquinone + S-Adenosyl-L-methionine <=> 2-Polyprenyl-3-methyl-6-methoxy-1,4-benzoquinone + S-Adenosyl-L-homocysteine (R08774). Catalysed by demethylmenaquinone methyltransferase / 2-methoxy-6-polyprenyl-1,4-benzoquinol methylase: ubiE.
- 2-Polyprenyl-3-methyl-6-methoxy-1,4-benzoquinone <=> 2-Polyprenyl-3-methyl-5-hydroxy-6-methoxy-1,4-benzoquinone. 2-Polyprenyl-3-methyl-6-methoxy-1,4-benzoquinone + Reduced acceptor + Oxygen <=> 2-Polyprenyl-3-methyl-5-hydroxy-6-methoxy-1,4-benzoquinone + Acceptor + H2O (R08775, EC 1.14.13.-). Catalysed by 3-demethoxyubiquinol 3-hydroxylase: coq7.
- D-Fructose 1,6-bisphosphate <=> Glycerone phosphate + D-Glyceraldehyde 3-phosphate (R01068, EC 4.1.2.13). Catalysed by fructose-bisphosphate aldolase, class II: fba (RO31_1598).
- D-Glyceraldehyde 3-phosphate <=> Glycerone phosphate (R01015, EC 5.3.1.1). Catalysed by triosephosphate isomerase (TIM): tpiA (RO31_0085).
- D-Glyceraldehyde 3-phosphate <=> 3-Phospho-D-glyceroyl phosphate. D-Glyceraldehyde 3-phosphate + Orthophosphate + NAD+ <=> 3-Phospho-D-glyceroyl phosphate + NADH + H+ (R01061, EC 1.2.1.12). Catalysed by glyceraldehyde 3-phosphate dehydrogenase (phosphorylating): gap (RO31_1601).
- D-Glyceraldehyde 3-phosphate + D-Fructose 6-phosphate <=> D-Erythrose 4-phosphate + D-Xylulose 5-phosphate. D-Fructose 6-phosphate + D-Glyceraldehyde 3-phosphate <=> D-Erythrose 4-phosphate + D-Xylulose 5-phosphate (R01067, EC 2.2.1.1). Catalysed by transketolase: tkt (RO31_1602).
- D-Glyceraldehyde 3-phosphate + Sedoheptulose 7-phosphate <=> D-Xylulose 5-phosphate + D-Ribose 5-phosphate. Sedoheptulose 7-phosphate + D-Glyceraldehyde 3-phosphate <=> D-Ribose 5-phosphate + D-Xylulose 5-phosphate (R01641, EC 2.2.1.1). Catalysed by transketolase: tkt.
- D-Ribose 5-phosphate <=> 5-Phospho-alpha-D-ribose 1-diphosphate. ATP + D-Ribose 5-phosphate <=> AMP + 5-Phospho-alpha-D-ribose 1-diphosphate (R01049, EC 2.7.6.1). Catalysed by ribose-phosphate pyrophosphokinase: prs (RO31_0769).
- D-Ribose 5-phosphate <=> D-Ribulose 5-phosphate (R01056, EC 5.3.1.6). Catalysed by ribose 5-phosphate isomerase A: rpiA (RO31_1410).
- D-Glyceraldehyde 3-phosphate + Sedoheptulose 7-phosphate <=> D-Erythrose 4-phosphate + D-Fructose 6-phosphate. Sedoheptulose 7-phosphate + D-Glyceraldehyde 3-phosphate <=> D-Erythrose 4-phosphate + D-Fructose 6-phosphate (R08575, EC 2.2.1.2). Catalysed by transaldolase: tal (RO31_1267).
- D-Fructose 6-phosphate <=> D-Fructose 1,6-bisphosphate. D-Fructose 1,6-bisphosphate + H2O <=> D-Fructose 6-phosphate + Orthophosphate (R00762, EC 3.1.3.11). Catalysed by fructose-1,6-bisphosphatase II: glpX (RO31_1918).
- 2-Oxoadipate <=> Glutaryl-CoA. 2-Oxoadipate + CoA + NAD+ <=> Glutaryl-CoA + CO2 + NADH + H+ (R01933, EC 1.2.1.-). Catalysed by dihydrolipoyl dehydrogenase: lpdA; 2-oxoglutarate dehydrogenase E2 component (dihydrolipoamide succinyltransferase): sucB.
- Indole <=> L-Tryptophan. L-Serine + Indole <=> L-Tryptophan + H2O (R00674, EC 4.2.1.20). Catalysed by tryptophan synthase alpha chain: trpA; tryptophan synthase beta chain: trpB.
- S-Adenosyl-L-methionine <=> S-Adenosylmethioninamine. S-Adenosyl-L-methionine + H+ <=> S-Adenosylmethioninamine + CO2 (R00178, EC 4.1.1.50). Catalysed by S-adenosylmethionine decarboxylase: speD (RO31_0485).
- L-Arginine <=> Agmatine. L-Arginine <=> Agmatine + CO2 (R00566, EC 4.1.1.19). Catalysed by arginine decarboxylase: RO31_0487.
- Agmatine <=> N-Carbamoylputrescine. Agmatine + H2O <=> N-Carbamoylputrescine + Ammonia (R01416, EC 3.5.3.12). Catalysed by agmatine deiminase: RO31_0489.
- Isocitrate <=> Oxalosuccinate. Isocitrate + NADP+ <=> Oxalosuccinate + NADPH + H+ (R01899, EC 1.1.1.42). Catalysed by isocitrate dehydrogenase: RO31_1790.
- Oxalosuccinate <=> 2-Oxoglutarate. Oxalosuccinate <=> 2-Oxoglutarate + CO2 (R00268, EC 1.1.1.42). Catalysed by isocitrate dehydrogenase: RO31_1790.
- (S)-Malate <=> Fumarate. (S)-Malate <=> Fumarate + H2O (R01082, EC 4.2.1.2). Catalysed by fumarate hydratase, class I: RO31_1880; fumarate hydratase, class II: fumC (RO31_0345).
- D-Glucose 1-phosphate <=> alpha-D-Glucose 6-phosphate (R00959, EC 5.4.2.2). Catalysed by phosphoglucomutase: pgm (RO31_0466).
- alpha-D-Glucose 6-phosphate <=> beta-D-Glucose 6-phosphate (R02739, EC 5.3.1.9). Catalysed by glucose-6-phosphate isomerase: pgi (RO31_1537).
- alpha-D-Glucose 6-phosphate <=> beta-D-Fructose 6-phosphate (R02740, EC 5.3.1.9). Catalysed by glucose-6-phosphate isomerase: pgi.
- alpha-D-Glucose 6-phosphate <=> D-Fructose 6-phosphate (R13199, EC 5.3.1.9). Catalysed by glucose-6-phosphate isomerase: pgi.
- D-Glucose 1-phosphate <=> D-Glucose 6-phosphate (R08639, EC 5.4.2.2). Catalysed by phosphoglucomutase: pgm.
- D-Glucose 6-phosphate <=> D-Glucose. ATP + D-Glucose <=> ADP + D-Glucose 6-phosphate (R00299, EC 2.7.1.2). Catalysed by glucokinase: glk (RO31_1515); glucokinase: RO31_0804, RO31_1071.
- D-Glucose 6-phosphate <=> D-Fructose 6-phosphate (R00771, EC 5.3.1.9). Catalysed by glucose-6-phosphate isomerase: pgi.
- 1D-myo-Inositol 3-phosphate <=> myo-Inositol. 1D-myo-Inositol 3-phosphate + H2O <=> myo-Inositol + Orthophosphate (R01187, EC 3.1.3.25). Catalysed by myo-inositol-1(or 4)-monophosphatase: RO31_1617.
- Starch <=> D-Glucose 1-phosphate. Starch + Orthophosphate <=> Amylose + D-Glucose 1-phosphate (R02111, EC 2.4.1.1). Catalysed by glycogen phosphorylase: glgP (RO31_0470); 4-alpha-glucanotransferase: malQ (RO31_0471); pullulanase: pulA (RO31_0462).
- alpha,alpha-Trehalose <=> D-Glucose. alpha,alpha-Trehalose + H2O <=> 2 D-Glucose (R00010, EC 3.2.1.28). Catalysed by alpha,alpha-trehalase: RO31_1597.
- Succinate <=> Succinyl-CoA. ATP + Succinate + CoA <=> ADP + Orthophosphate + Succinyl-CoA (R00405, EC 6.2.1.5). Catalysed by succinyl-CoA synthetase alpha subunit: sucD (RO31_0571); succinyl-CoA synthetase beta subunit: sucC (RO31_0572).
- Succinate <=> Fumarate. Quinone + Succinate <=> Hydroquinone + Fumarate (R02164, EC 1.3.5.1). Catalysed by succinate dehydrogenase flavoprotein subunit: sdhA (RO31_0079); succinate dehydrogenase iron-sulfur subunit: RO31_0080; succinate dehydrogenase cytochrome b subunit: sdhC (RO31_0077); succinate dehydrogenase membrane anchor subunit: sdhD (RO31_0078).
- Penicillin <=> Penicilloic acid. Penicillin + H2O <=> Penicilloic acid (R06363, EC 3.5.2.6). Catalysed by beta-lactamase class A: RO31_0699, RO31_0776.
- Fe-coproporphyrin III <=> Coproporphyrin III. Fe-coproporphyrin III + 2 H+ <=> Coproporphyrin III + Fe2+ (R11329, EC 4.99.1.9). Catalysed by protoporphyrin/coproporphyrin ferrochelatase: hemH.
- Aminofructose 6-phosphate <=> Iminoerythrose 4-phosphate. Aminofructose 6-phosphate + D-Ribose 5-phosphate <=> Iminoerythrose 4-phosphate + Sedoheptulose 7-phosphate (R06590, EC 2.2.1.1). Catalysed by transketolase: tkt.
- AMP <=> ADP. ATP + AMP <=> 2 ADP (R00127, EC 2.7.4.3). Catalysed by adenylate kinase: adk (RO31_1348).
- IMP <=> 1-(5'-Phosphoribosyl)-5-formamido-4-imidazolecarboxamide. IMP + H2O <=> 1-(5'-Phosphoribosyl)-5-formamido-4-imidazolecarboxamide (R01127, EC 3.5.4.10). Catalysed by phosphoribosylaminoimidazolecarboxamide formyltransferase / IMP cyclohydrolase: purH (RO31_0233).
- IMP <=> Xanthosine 5'-phosphate. IMP + NAD+ + H2O <=> Xanthosine 5'-phosphate + NADH + H+ (R01130, EC 1.1.1.205). Catalysed by IMP dehydrogenase: guaB (RO31_1539).
- Xanthosine 5'-phosphate <=> Xanthine. Xanthosine 5'-phosphate + Diphosphate <=> Xanthine + 5-Phospho-alpha-D-ribose 1-diphosphate (R02142, EC 2.4.2.8). Catalysed by hypoxanthine phosphoribosyltransferase: hpt (RO31_0235).
- Xanthosine <=> Xanthine. Xanthosine + Orthophosphate <=> Xanthine + alpha-D-Ribose 1-phosphate (R02297, EC 2.4.2.1). Catalysed by purine-nucleoside phosphorylase: deoD (RO31_0880).
- L-Asparagine <=> L-Aspartate. L-Asparagine + H2O <=> L-Aspartate + Ammonia (R00485, EC 3.5.1.1). Catalysed by L-asparaginase: RO31_0524, RO31_0562, RO31_0677; L-asparaginase / beta-aspartyl-peptidase: RO31_0921.
- Sulfate <=> Adenylyl sulfate. ATP + Sulfate <=> Diphosphate + Adenylyl sulfate (R00529, EC 2.7.7.4). Catalysed by sulfate adenylyltransferase subunit 1: cysN_C (RO31_1209).
- L-Asparagine <=> L-Aspartate. ATP + L-Aspartate + L-Glutamine + H2O <=> AMP + Diphosphate + L-Asparagine + L-Glutamate (R00578, EC 6.3.5.4). Catalysed by asparagine synthase (glutamine-hydrolysing): asnB (RO31_1711).
- Ethanol <=> Acetaldehyde. Ethanol + NAD+ <=> Acetaldehyde + NADH + H+ (R00754, EC 1.1.1.1). Catalysed by S-(hydroxymethyl)glutathione dehydrogenase / alcohol dehydrogenase: RO31_1018.
- 5-Phosphoribosylamine <=> 5-Phospho-alpha-D-ribose 1-diphosphate. 5-Phosphoribosylamine + Diphosphate + L-Glutamate <=> L-Glutamine + 5-Phospho-alpha-D-ribose 1-diphosphate + H2O (R01072, EC 2.4.2.14). Catalysed by amidophosphoribosyltransferase: purF (RO31_2046).
- L-Leucine <=> 4-Methyl-2-oxopentanoate. L-Leucine + 2-Oxoglutarate <=> 4-Methyl-2-oxopentanoate + L-Glutamate (R01090, EC 2.6.1.42). Catalysed by branched-chain amino acid aminotransferase: ilvE.
- alpha-D-Glucose <=> beta-D-Glucose (R01602, EC 5.1.3.3). Catalysed by aldose 1-epimerase: RO31_1333.
- beta-D-Glucose <=> beta-D-Glucose 6-phosphate. ATP + beta-D-Glucose <=> ADP + beta-D-Glucose 6-phosphate (R01600, EC 2.7.1.2). Catalysed by glucokinase: glk; glucokinase: RO31_0804, RO31_1071.
- alpha-D-Glucose <=> alpha-D-Glucose 6-phosphate. ATP + alpha-D-Glucose <=> ADP + alpha-D-Glucose 6-phosphate (R01786, EC 2.7.1.2). Catalysed by glucokinase: glk; glucokinase: RO31_0804, RO31_1071.
- 5-Phosphoribosylamine <=> 5'-Phosphoribosylglycinamide. ATP + 5-Phosphoribosylamine + Glycine <=> ADP + Orthophosphate + 5'-Phosphoribosylglycinamide (R04144, EC 6.3.4.13). Catalysed by fusion protein PurCD: purD (RO31_1030).
- 5'-Phosphoribosylglycinamide <=> 5'-Phosphoribosyl-N-formylglycinamide. 10-Formyltetrahydrofolate + 5'-Phosphoribosylglycinamide <=> Tetrahydrofolate + 5'-Phosphoribosyl-N-formylglycinamide (R04325, EC 2.1.2.2). Catalysed by phosphoribosylglycinamide formyltransferase 1: purN (RO31_1031).
- 5'-Phosphoribosyl-N-formylglycinamide <=> 2-(Formamido)-N1-(5'-phosphoribosyl)acetamidine. ATP + 5'-Phosphoribosyl-N-formylglycinamide + L-Glutamine + H2O <=> ADP + Orthophosphate + 2-(Formamido)-N1-(5'-phosphoribosyl)acetamidine + L-Glutamate (R04463, EC 6.3.5.3). Catalysed by phosphoribosylformylglycinamidine synthase: purL (RO31_2045).
- 2-(Formamido)-N1-(5'-phosphoribosyl)acetamidine <=> Aminoimidazole ribotide. ATP + 2-(Formamido)-N1-(5'-phosphoribosyl)acetamidine <=> ADP + Orthophosphate + Aminoimidazole ribotide (R04208, EC 6.3.3.1). Catalysed by phosphoribosylformylglycinamidine cyclo-ligase: purM (RO31_1029).
- Aminoimidazole ribotide <=> 5-Carboxyamino-1-(5-phospho-D-ribosyl)imidazole. ATP + Aminoimidazole ribotide + HCO3- <=> ADP + Orthophosphate + 5-Carboxyamino-1-(5-phospho-D-ribosyl)imidazole (R07404, EC 6.3.4.18). Catalysed by 5-(carboxyamino)imidazole ribonucleotide synthase: purK (RO31_1033).
- 5-Carboxyamino-1-(5-phospho-D-ribosyl)imidazole <=> 1-(5-Phospho-D-ribosyl)-5-amino-4-imidazolecarboxylate (R07405, EC 5.4.99.18). Catalysed by 5-(carboxyamino)imidazole ribonucleotide mutase: purE (RO31_1032).
- 1-(5-Phospho-D-ribosyl)-5-amino-4-imidazolecarboxylate <=> 1-(5'-Phosphoribosyl)-5-amino-4-(N-succinocarboxamide)-imidazole. ATP + 1-(5-Phospho-D-ribosyl)-5-amino-4-imidazolecarboxylate + L-Aspartate <=> ADP + Orthophosphate + 1-(5'-Phosphoribosyl)-5-amino-4-(N-succinocarboxamide)-imidazole (R04591, EC 6.3.2.6). Catalysed by fusion protein PurCD: purD.
- 1-(5'-Phosphoribosyl)-5-amino-4-(N-succinocarboxamide)-imidazole <=> 1-(5'-Phosphoribosyl)-5-amino-4-imidazolecarboxamide. 1-(5'-Phosphoribosyl)-5-amino-4-(N-succinocarboxamide)-imidazole <=> Fumarate + 1-(5'-Phosphoribosyl)-5-amino-4-imidazolecarboxamide (R04559, EC 4.3.2.2). Catalysed by adenylosuccinate lyase: purB (RO31_0018).
- 1-(5'-Phosphoribosyl)-5-amino-4-imidazolecarboxamide <=> 1-(5'-Phosphoribosyl)-5-formamido-4-imidazolecarboxamide. 10-Formyltetrahydrofolate + 1-(5'-Phosphoribosyl)-5-amino-4-imidazolecarboxamide <=> Tetrahydrofolate + 1-(5'-Phosphoribosyl)-5-formamido-4-imidazolecarboxamide (R04560, EC 2.1.2.3). Catalysed by phosphoribosylaminoimidazolecarboxamide formyltransferase / IMP cyclohydrolase: purH.
- 5'-Phosphoribosylglycinamide <=> 5'-Phosphoribosyl-N-formylglycinamide. Formate + ATP + 5'-Phosphoribosylglycinamide <=> ADP + Orthophosphate + 5'-Phosphoribosyl-N-formylglycinamide (R06974, EC 6.3.1.21). Catalysed by phosphoribosylglycinamide formyltransferase 2: purT (RO31_2103).
- 2-Octaprenyl-6-methoxy-1,4-benzoquinone <=> 2-Octaprenyl-3-methyl-6-methoxy-1,4-benzoquinone. 2-Octaprenyl-6-methoxy-1,4-benzoquinone + S-Adenosyl-L-methionine <=> 2-Octaprenyl-3-methyl-6-methoxy-1,4-benzoquinone + S-Adenosyl-L-homocysteine (R04990). Catalysed by demethylmenaquinone methyltransferase / 2-methoxy-6-polyprenyl-1,4-benzoquinol methylase: ubiE.
- 2-Octaprenyl-3-methyl-5-hydroxy-6-methoxy-1,4-benzoquinone <=> Ubiquinone-8. 2-Octaprenyl-3-methyl-5-hydroxy-6-methoxy-1,4-benzoquinone + S-Adenosyl-L-methionine <=> Ubiquinone-8 + S-Adenosyl-L-homocysteine (R05614, EC 2.1.1.64). Catalysed by 2-polyprenyl-6-hydroxyphenyl methylase / 3-demethylubiquinone-9 3-methyltransferase: ubiG.
- UDP-glucose <=> D-Glucose 1-phosphate. UTP + D-Glucose 1-phosphate <=> Diphosphate + UDP-glucose (R00289, EC 2.7.7.9). Catalysed by UTP--glucose-1-phosphate uridylyltransferase: galU (RO31_0868).
- D-Fructose <=> D-Fructose 6-phosphate. ATP + D-Fructose <=> ADP + D-Fructose 6-phosphate (R00760, EC 2.7.1.4). Catalysed by fructokinase: RO31_1554.
- Sucrose <=> D-Fructose. Sucrose + H2O <=> D-Fructose + D-Glucose (R00801, EC 3.2.1.26). Catalysed by beta-fructofuranosidase: RO31_1938.
- Enzyme N6-(dihydrolipoyl)lysine + NAD+ <=> Enzyme N6-(lipoyl)lysine + NADH + H+ (R07618, EC 1.8.1.4). Catalysed by dihydrolipoyl dehydrogenase: lpdA.

Other genes on the map:
- RO31_0285: pyruvate phosphate dikinase, PEP/pyruvate binding domain protein [K01006; EC 2.7.9.1]
- RO31_0286: PEP-utilizing enzyme, mobile domain protein [K01006; EC 2.7.9.1]
- plsX (RO31_1605): fatty acid/phospholipid synthesis protein PlsX [K03621; EC 2.3.1.274]
- aguB (RO31_0490): N-carbamoylputrescine amidase [K12251; EC 3.5.1.53]
- RO31_0031: ferric iron reductase FhuF-like transporter family protein [K28702; EC 6.3.2.-]
- RO31_0029: pyridoxal-dependent decarboxylase, pyridoxal binding domain protein [K28703; EC 4.1.1.-]

Name of this pathway: Biosynthesis of secondary metabolites - Francisella tularensis subsp. tularensis SCHU S4 NR-28534
KEGG pathway ftq01110

Modules complete in this genome:
- Valine/isoleucine biosynthesis, pyruvate => valine / 2-oxobutanoate => isoleucine (M00019)
- Shikimate pathway, phosphoenolpyruvate + erythrose-4P => chorismate (M00022)
- Tryptophan biosynthesis, chorismate => tryptophan (M00023)
- Threonine biosynthesis, aspartate => homoserine => threonine (M00018)
- Rhizoferrin biosynthesis, ornithine + citrate => rhizoferrin (M01057)
